Cardiolipin Biosynthesis CL(11:0/12:0/i-12:0/a-21:0) (PW185007)

Organism: Homo sapiens
Category: Metabolic

Reactions among these elements:
1. Dihydroxyacetone phosphate + NADH => Glycerol 3-phosphate + NAD; catalyst: Glycerol-3-phosphate dehydrogenase [NAD(+)], cytoplasmic (GPD1)

Proteins:
Glycerol-3-phosphate dehydrogenase [NAD(+)], cytoplasmic (GPD1, P21695); 1-Acyl-sn-glycerol-3-phosphate acyltransferase epsilon (AGPAT5, Q9NUQ2); Phosphatidate cytidylyltransferase 2 (CDS2, O95674); CDP-diacylglycerol--glycerol-3-phosphate 3-phosphatidyltransferase, mitochondrial (PGS1, Q32NB8); Phosphatidylglycerophosphatase and protein-tyrosine phosphatase 1 (PTPMT1, Q8WUK0); Cardiolipin synthase (CRLS1, Q9UJA2); Glycerol-3-phosphate acyltransferase

Genes in the diagram:
GPAM

Metabolites:
CDP-DG(i-12:0/a-21:0); Coenzyme A; Cytidine monophosphate; Cytidine triphosphate; Dihydroxyacetone phosphate; Glycerol 3-phosphate; Hydrogen Ion; Lauroyl-CoA; NAD; NADH; PG(16:0/16:0); Phosphate; Pyrophosphate; Undecanoyl-CoA; Water

Description:
Cardiolipin (CL) is an important component of the inner mitochondrial membrane where it constitutes about 20% of the total lipid composition. It is essential for the optimal function of numerous enzymes that are involved in mitochondrial energy metabolism (Wikipedia). Cardiolipin biosynthesis occurs mainly in the mitochondria, but there also exists an alternative synthesis route for CDP-diacylglycerol that takes place in the endoplasmic reticulum. This second route may supplement this pathway. All membrane-localized enzymes are coloured dark green in the image. First, dihydroxyacetone phosphate (or glycerone phosphate) from glycolysis is used by the cytosolic enzyme glycerol-3-phosphate dehydrogenase [NAD(+)] to synthesize sn-glycerol 3-phosphate. Second, the mitochondrial outer membrane enzyme glycerol-3-phosphate acyltransferase esterifies an acyl-group to the sn-1 position of sn-glycerol 3-phosphate to form 1-acyl-sn-glycerol 3-phosphate (lysophosphatidic acid or LPA). Third, the enzyme 1-acyl-sn-glycerol-3-phosphate acyltransferase converts LPA into phosphatidic acid (PA or 1,2-diacyl-sn-glycerol 3-phosphate) by esterifying an acyl-group to the sn-2 position of the glycerol backbone. PA is then transferred to the inner mitochondrial membrane to continue cardiolipin synthesis. Fourth, magnesium-dependent phosphatidate cytidylyltransferase catalyzes the conversion of PA into CDP-diacylglycerol. Fifth, CDP-diacylglycerol--glycerol-3-phosphate 3-phosphatidyltransferase synthesizes phosphatidylglycerophosphate (PGP). Sixth, phosphatidylglycerophosphatase and protein-tyrosine phosphatase dephosphorylates PGP to form phosphatidylglycerol (PG). Last, cardiolipin synthase catalyzes the synthesis of cardiolipin by transferring a phosphatidyl group from a second CDP-diacylglycerol to PG. It requires a divalent metal cation cofactor.

References:
PMID 16678169, PMID 21173190, PMID 22409430, PMID 18238778, PMID 16460752